One subsystem of lane121s003971_bin.1.s (franciscozorrilla/soil_auxo), a genome-scale metabolic model of an organism or community that the file does not name: 13 reactions and 12 genes.
The model file names no subsystems; reactions are grouped by the subsystem or pathway that their identifiers have in BiGG, VMH, KEGG or MetaCyc, so a group may be only a fragment of its pathway.

1. Aldehyde dehydrogenase  propanal  NAD
   H2O + NAD+ + Propanal => 2 H+ + NADH + Propionate (n-C3:0)  (cytosol)
   Genes: NODE_2_length_1518972_cov_103_605725_350

2. Aldehyde dehydrogenase  aminoacetaldehyde  NAD
   Aminoacetaldehyde C2H5NO + H2O + NAD+ => Glycine + 2 H+ + NADH  (cytosol)
   Genes: NODE_2_length_1518972_cov_103_605725_350

3. Aldehyde dehydrogenase  methylmalonate semialdehyde  NAD
   H2O + S Methylmalonate semialdehyde + NAD+ => 2 H+ + Methylmalonate + NADH  (cytosol)
   Genes: NODE_2_length_1518972_cov_103_605725_350

4. Aldehyde dehydrogenase  hexanal  NAD, EC 1.2.1.3, 1.2.1.36, 1.2.1.48, 1.2.1.5
   H2O + Hexanal + NAD+ => 2 H+ + Hexanoate (n-C6:0) + NADH  (cytosol)
   Genes: NODE_2_length_1518972_cov_103_605725_350

5. Arabinose reductase, EC 1.1.1.2, 1.1.1.21
   L-Arabinose + H+ + NADPH <=> L Arabinitol + NADP+  (cytosol)
   Genes: NODE_11_length_89892_cov_100_306296_58 or NODE_3_length_562629_cov_110_301473_150

6. FORAMD, EC 3.5.1.49
   Formamide + H2O => Formate + Ammonium  (cytosol)

7. Glyoxalate carboligase, EC 4.1.1.47
   2 Glyoxylate + H+ => 2 Hydroxy 3 oxopropanoate + CO2  (cytosol)
   Genes: NODE_1_length_1525267_cov_97_535093_354

8. 2 hydroxy 3 oxopropionate reductase  NAD, EC 1.1.1.60
   (R)-Glycerate + NAD+ <=> 2 Hydroxy 3 oxopropanoate + H+ + NADH  (cytosol)
   Genes: NODE_2_length_1518972_cov_103_605725_819

9. Gluconokinase, EC 2.7.1.12
   ATP + D Gluconate <=> 6-Phospho-D-gluconate + ADP + H+  (cytosol)
   Genes: NODE_1_length_1525267_cov_97_535093_466

10. Methyl cis aconitase
   2-Methylcitrate <=> Methylisocitrate  (cytosol)
   Genes: NODE_1_length_1525267_cov_97_535093_397

11. Maltodextrin glucosidase  dextrin
   Dextrin + 2 H2O => 2 D-Glucose  (cytosol)
   Genes: NODE_2_length_1518972_cov_103_605725_791

12. Salicin 6 phosphate glucohydrolase, EC 3.2.1.86
   H2O + Salicin 6-phosphate => 2 Hydroxymethyl phenol + D-Glucose 6-phosphate  (cytosol)
   Genes: NODE_3_length_562629_cov_110_301473_256

13. Succinate dehydrogenase
   FADH2 [cytosol] + 2 H+ [extracellular space] + Menaquinone 7 [cytosol] => FAD [cytosol] + 2 H+ [cytosol] + Menaquinol 7 [cytosol]
   Genes: NODE_2_length_1518972_cov_103_605725_1318 and NODE_2_length_1518972_cov_103_605725_1319 and NODE_2_length_1518972_cov_103_605725_1320

Subsystem: Carbohydrates and related molecules